Cell wall biosynthesis in Acinetobacter baumannii AB0057
Subsystem of AGORA2 Acinetobacter baumannii AB0057, a genome-scale metabolic model of Acinetobacter baumannii AB0057, version 2.01. It holds 46 reactions and 25 genes.

- CMP + 2 H+ + Plasmenylethanolamine <=> 1-Alkenyl-2-acylglycerol + CDP-ethanolamine(1-) in the cytosol. R07384, encoded by g.1744.peg.2355. MetaNetX MNXR17268.
- Ethanolamine => Acetaldehyde + Ammonium in the cytosol. Ethanolamine ammonia-lyase (EC 4.3.1.7), encoded by g.1744.peg.1119 or g.1744.peg.1234 or g.1744.peg.1499. Rhea 15316; KEGG R00749; MetaNetX MNXR97968.
- Ethanolamine + phosphate => (2-Aminoethyl)phosphonate + Hydrogen peroxide in the cytosol. Ethanolamine phosphorylase (EC 4.99.1.-), encoded by g.1744.peg.2600. MetaNetX MNXR15609.
- Acetyl-CoA + D-Glucosamine 1-phosphate => N-Acetyl-D-glucosamine 1-phosphate + CoA + H+ in the cytosol. glucosamine-1-phosphate N-acetyltransferase (EC 2.3.1.157), encoded by 480119.5.3698_5_4.peg. MetaNetX MNXR2417.
- ATP + Ammonium + Undecaprenyl-diphospho-N-acetylmuramoyl-(N-acetylglucosamine)-L-alanyl-D-glutamyl-L-lysyl-D-alanyl-D-alanine => ADP + H+ + phosphate + Undecaprenyl-diphospho-N-acetylmuramoyl-(N-acetylglucosamine)-L-alanyl-D-glutaminyl-L-lysyl-D-alanyl-D-alanine in the cytosol. glutamine synthetase (uaaAgld) (EC 6.3.1.2), encoded by g.1744.peg.1737. MetaNetX MNXR83019.
- 3-hydroxyadipyl-CoA + NAD+ => 2 H+ + NADH + 3-Oxoadipyl-CoA in the cytosol. 3-hydroxybutyryl-CoA dehydrogenase (EC 1.1.1.157), no gene assigned.
- Glycerol 3-phosphate + fa6coa,Iso-C16:0 CoA Isohexadecanoyl-CoA <=> 1-hexadecanoyl-sn-glycerol 3-phosphate + CoA in the cytosol. Hexadecanoyl(palmitoyl)-glycerol-3-phosphate O-acyltransferase, encoded by g.1744.peg.2380. MetaNetX MNXR80496.
- D-Glucosamine 1-phosphate <=> D-Glucosamine 6-phosphate in the cytosol. phosphoglucosamine mutase (EC 5.4.2.10), encoded by 480119.5.3623_3.peg. MetaNetX MNXR4183.
- Prenol-45n teichoic acid + 45 UDPglucose <=> 45 H+ + Prenol-45n teichoic acid-glucose substituted + 45 UDP in the cytosol. Polyglycerol-phosphate alpha-glucosyltransferase, encoded by g.1744.peg.2249 or g.1744.peg.2403. MetaNetX MNXR80491.
- Glycerol 3-phosphate + Stearoyl-CoA (n-C18:0CoA) => 1-octadecanoyl-sn-glycerol 3-phosphate + CoA in the cytosol. Stearoyl-glycerol-3-phosphate O-acyltransferase, encoded by g.1744.peg.2380. MetaNetX MNXR92341.
- Glycerol 3-phosphate + Tetradecanoyl-CoA (n-C14:0CoA) <=> 1-tetradecanoyl-sn-glycerol 3-phosphate + CoA in the cytosol. Tetradecanoyl-CoA(myristoyl)-glycerol-3-phosphate O-acyltransferase, encoded by g.1744.peg.2380. MetaNetX MNXR28660.
- dTDP-4-dehydro-6-deoxy-alpha-D-glucose(2-) => dTDP-4-dehydro-6-deoxy-L-mannose(2-) in the cytosol. DTDP-4-Dehydrorhamnose 3, 5-Epimerase (EC 5.1.3.13), no gene assigned. MetaNetX MNXR74752.
- Myristoyllipoteichoic acid (n=24), linked, unsubstituted + 24 UDPglucose <=> 24 H+ + Myristoyllipoteichoic acid (n=24), linked, glucose substituted + 24 UDP in the cytosol. Myristoyl-lipoteichoic acid synthesis n=24 linked glucose substituted, encoded by g.1744.peg.2249 or g.1744.peg.2403. MetaNetX MNXR80535.
- Palmitoyllipoteichoic acid (n=24), linked, unsubstituted + 24 UDPglucose <=> 24 H+ + Palmitoyllipoteichoic acid (n=24), linked, glucose substituted + 24 UDP in the cytosol. Palmitoyl-lipoteichoic acid synthesis n=24 linked glucose substituted, encoded by g.1744.peg.2403 or g.1744.peg.2249. MetaNetX MNXR80534.
- Stearoyllipoteichoic acid (n=24), linked, unsubstituted + 24 UDPglucose <=> 24 H+ + Stearoyllipoteichoic acid (n=24), linked, glucose substituted + 24 UDP in the cytosol. Stearoyl-lipoteichoic acsd synthesis n=24 linked glucose substituted, encoded by g.1744.peg.2249 or g.1744.peg.2403. MetaNetX MNXR80536.
- Anteisopentadecanoyllipoteichoic acid (n=24), linked, unsubstituted + 24 UDPglucose <=> Anteisopentadecanoyllipoteichoic acid (n=24), linked, glucose substituted + 24 H+ + 24 UDP in the cytosol. Anteisopentadecanoyl-lipoteichoic acid synthesis n=24 linked glucose substituted, encoded by g.1744.peg.2403 or g.1744.peg.2249. MetaNetX MNXR80541.
- Anteisoheptadecanoyllipoteichoic acid (n=24), linked, unsubstituted + 24 UDPglucose <=> Anteisoheptadecanoyllipoteichoic acid (n=24), linked, glucose substituted + 24 H+ + 24 UDP in the cytosol. Anteisoheptadecanoyl-lipoteichoic acid synthesis n=24 linked glucose substituted, encoded by g.1744.peg.2403 or g.1744.peg.2249. MetaNetX MNXR80538.
- Isotetradecanoyllipoteichoic acid (n=24), linked, unsubstituted + 24 UDPglucose <=> 24 H+ + Isotetradecanoyllipoteichoic acid (n=24), linked, glucose substituted + 24 UDP in the cytosol. Isotetradecanoyl-lipoteichoic acid synthesis n=24 linked glucose substituted, encoded by g.1744.peg.2249 or g.1744.peg.2403. MetaNetX MNXR80539.
- Isopentadecanoyllipoteichoic acid (n=24), linked, unsubstituted + 24 UDPglucose <=> 24 H+ + Isopentadecanoyllipoteichoic acid (n=24), linked, glucose substituted + 24 UDP in the cytosol. Isopentadecanoyl-lipoteichoic acid synthesis n=24 linked glucose substituted, encoded by g.1744.peg.2249 or g.1744.peg.2403. MetaNetX MNXR80540.
- Isohexadecanoyllipoteichoic acid (n=24), linked, unsubstituted + 24 UDPglucose <=> 24 H+ + Isohexadecanoyllipoteichoic acid (n=24), linked, glucose substituted + 24 UDP in the cytosol. Isohexadecanoyl-lipoteichoic acid synthesis n=24 linked glucose substituted, encoded by g.1744.peg.2403 or g.1744.peg.2249. MetaNetX MNXR80542.
- Isoheptadecanoyllipoteichoic acid (n=24), linked, unsubstituted + 24 UDPglucose <=> 24 H+ + Isoheptadecanoyllipoteichoic acid (n=24), linked, glucose substituted + 24 UDP in the cytosol. Isoheptadecanoyl-lipoteichoic acid synthesis n=24 linked glucose substituted, encoded by g.1744.peg.2249 or g.1744.peg.2403. MetaNetX MNXR80537.
- Myristoyllipoteichoic acid (n=24), linked, unsubstituted + 24 UDP-N-acetyl-alpha-D-glucosamine(2-) <=> 24 H+ + Myristoyllipoteichoic acid (n=24), linked, N-acetyl-D-glucosamine + 24 UDP in the cytosol. myristoyl-lipoteichoic acid synthesis (n=24), linked, N-acetylglucosamine substituted (EC 2.7.8.-), encoded by g.1744.peg.410. MetaNetX MNXR67455.
- Palmitoyllipoteichoic acid (n=24), linked, unsubstituted + 24 UDP-N-acetyl-alpha-D-glucosamine(2-) <=> 24 H+ + Palmitoyllipoteichoic acid (n=24), linked, N-acetyl-D-glucosamine + 24 UDP in the cytosol. palmitoyl-lipoteichoic acid synthesis (n=24), linked, N-acetylglucosamine substituted (EC 2.7.8.-), encoded by g.1744.peg.410. MetaNetX MNXR67454.
- Stearoyllipoteichoic acid (n=24), linked, unsubstituted + 24 UDP-N-acetyl-alpha-D-glucosamine(2-) <=> 24 H+ + Stearoyllipoteichoic acid (n=24), linked, N-acetyl-D-glucosamine + 24 UDP in the cytosol. stearoyl-lipoteichoic acid synthesis (n=24), linked, N-acetylglucosamine substituted (EC 2.7.8.-), encoded by g.1744.peg.410. MetaNetX MNXR67456.
- Anteisopentadecanoyllipoteichoic acid (n=24), linked, unsubstituted + 24 UDP-N-acetyl-alpha-D-glucosamine(2-) <=> Anteisopentadecanoyllipoteichoic acid (n=24), linked, N-acetyl-D-glucosamine + 24 H+ + 24 UDP in the cytosol. anteisopentadecanoyl-lipoteichoic acid synthesis (n=24), linked, N-acetylglucosamine substituted (EC 2.7.8.-), encoded by g.1744.peg.410. MetaNetX MNXR67461.
- Anteisoheptadecanoyllipoteichoic acid (n=24), linked, unsubstituted + 24 UDP-N-acetyl-alpha-D-glucosamine(2-) <=> Anteisoheptadecanoyllipoteichoic acid (n=24), linked, N-acetyl-D-glucosamine + 24 H+ + 24 UDP in the cytosol. anteisoheptadecanoyl-lipoteichoic acid synthesis (n=24), linked, N-acetylglucosamine substituted (EC 2.7.8.-), encoded by g.1744.peg.410. MetaNetX MNXR67458.
- Isotetradecanoyllipoteichoic acid (n=24), linked, unsubstituted + 24 UDP-N-acetyl-alpha-D-glucosamine(2-) <=> 24 H+ + Isotetradecanoyllipoteichoic acid (n=24), linked, N-acetyl-D-glucosamine + 24 UDP in the cytosol. isotetradecanoyl-lipoteichoic acid synthesis (n=24), linked, N-acetylglucosamine substituted (EC 2.7.8.-), encoded by g.1744.peg.410. MetaNetX MNXR67459.
- Isopentadecanoyllipoteichoic acid (n=24), linked, unsubstituted + 24 UDP-N-acetyl-alpha-D-glucosamine(2-) <=> 24 H+ + Isopentadecanoyllipoteichoic acid (n=24), linked, N-acetyl-D-glucosamine + 24 UDP in the cytosol. isopentadecanoyl-lipoteichoic acid synthesis (n=24), linked, N-acetylglucosamine substituted (EC 2.7.8.-), encoded by g.1744.peg.410. MetaNetX MNXR67460.
- Isohexadecanoyllipoteichoic acid (n=24), linked, unsubstituted + 24 UDP-N-acetyl-alpha-D-glucosamine(2-) <=> 24 H+ + Isohexadecanoyllipoteichoic acid (n=24), linked, N-acetyl-D-glucosamine + 24 UDP in the cytosol. isohexadecanoyl-lipoteichoic acid synthesis (n=24), linked, N-acetylglucosamine substituted (EC 2.7.8.-), encoded by g.1744.peg.410. MetaNetX MNXR67462.
- Isoheptadecanoyllipoteichoic acid (n=24), linked, unsubstituted + 24 UDP-N-acetyl-alpha-D-glucosamine(2-) <=> 24 H+ + Isoheptadecanoyllipoteichoic acid (n=24), linked, N-acetyl-D-glucosamine + 24 UDP in the cytosol. isoheptadecanoyl-lipoteichoic acid synthesis (n=24), linked, N-acetylglucosamine substituted (EC 2.7.8.-), encoded by g.1744.peg.410. MetaNetX MNXR67457.
- H+ + NADPH + UDP-N-acetyl-3-O-(1-carboxyvinyl)-D-glucosamine => NADP+ + UDP-N-acetylmuramate in the cytosol. UDP-N-acetylenolpyruvoylglucosamine reductase (EC 1.1.1.158), encoded by g.1744.peg.1374. MetaNetX MNXR55988.
- L-alanine + ATP + UDP-N-acetylmuramate => ADP + H+ + phosphate + UDP-N-acetylmuramoyl-L-alanine in the cytosol. UDP-N-acetylmuramoyl-L-alanine synthetase (EC 6.3.2.8), encoded by g.1744.peg.2885. MetaNetX MNXR55986.
- ATP + D-Glutamate + UDP-N-acetylmuramoyl-L-alanine => ADP + H+ + phosphate + UDP-N-acetylmuramoyl-L-alanyl-D-glutamate in the cytosol. UDP-N-acetylmuramoyl-L-alanyl-D-glutamate synthetase (EC 6.3.2.9), encoded by g.1744.peg.2338. MetaNetX MNXR5205.
- meso-2,6-Diaminoheptanedioate + ATP + UDP-N-acetylmuramoyl-L-alanyl-D-glutamate => ADP + H+ + phosphate + UDP-N-acetylmuramoyl-L-alanyl-D-gamma-glutamyl-meso-2,6-diaminopimelate in the cytosol. UDP-N-acetylmuramoyl-L-alanyl-D-glutamyl-meso-2,6-diaminopimelate synthetase (EC 6.3.2.13), encoded by g.1744.peg.2515. MetaNetX MNXR5186.
- D-Alanyl-D-alanine + ATP + UDP-N-acetylmuramoyl-L-alanyl-D-gamma-glutamyl-meso-2,6-diaminopimelate => ADP + H+ + phosphate + UDP-N-acetylmuramoyl-L-alanyl-D-glutamyl-meso-2,6-diaminopimeloyl-D-alanyl-D-alanine in the cytosol. UDP-N-acetylmuramoyl-L-alanyl-D-glutamyl-meso-2,6-diaminopimeloyl-D-alanyl-D-alanine synthetase (EC 6.3.2.15), encoded by g.1744.peg.2657. MetaNetX MNXR5251.
- Undecaprenyl phosphate + UDP-N-acetylmuramoyl-L-alanyl-D-glutamyl-meso-2,6-diaminopimeloyl-D-alanyl-D-alanine => Undecaprenyl-diphospho-N-acetylmuramoyl-L-alanyl-D-glutamyl-meso-2,6-diaminopimeloyl-D-alanyl-D-alanine + UMP in the cytosol. phospho-N-acetylmuramoyl-pentapeptide-transferase (meso-2,6-diaminopimelate) (EC 2.7.8.13), encoded by g.1744.peg.2355. MetaNetX MNXR4101.
- UDP-N-acetyl-alpha-D-glucosamine(2-) + Undecaprenyl-diphospho-N-acetylmuramoyl-L-alanyl-D-glutamyl-meso-2,6-diaminopimeloyl-D-alanyl-D-alanine => H+ + Undecaprenyl-diphospho-N-acetylmuramoyl-(N-acetylglucosamine)-L-ala-D-glu-meso-2,6-diaminopimeloyl-D-ala-D-ala + UDP in the cytosol. UDP-N-acetylglucosamine-N-acetylmuramyl-(pentapeptide)pyrophosphoryl-undecaprenol N-acetylglucosamine transferase (EC 2.4.1.227), encoded by g.1744.peg.2389. MetaNetX MNXR55985.
- ATP + Ammonium + Undecaprenyl-diphospho-N-acetylmuramoyl-(N-acetylglucosamine)-L-ala-D-glu-meso-2,6-diaminopimeloyl-D-ala-D-ala => ADP + H+ + phosphate + Undecaprenyl-diphospho-N-acetylmuramoyl-(N-acetylglucosamine)-L-alanyl-D-glutaminyl-meso-2,6-diaminopimeloyl-D-alanyl-D-alanine in the cytosol. glutamine synthetase (uaagmda) (EC 6.3.1.2), encoded by g.1744.peg.1737. MetaNetX MNXR83021.
- Peptidoglycan polymer (n-1 subunits) + H+ + Undecaprenyl-diphospho-N-acetylmuramoyl-(N-acetylglucosamine)-L-ala-D-glu-meso-2,6-diaminopimeloyl-D-ala-D-ala => Peptidoglycan polymer (n subunits) + CO2 + Undecaprenyl diphosphate in the cytosol. Peptidoglycan subunit synthesis, encoded by g.1744.peg.1028 or g.1744.peg.2141 or g.1744.peg.1660. MetaNetX MNXR67415.
- H2O + Undecaprenyl diphosphate => H+ + phosphate + Undecaprenyl phosphate in the cytosol. undecaprenyl-diphosphatase (EC 3.6.1.27), encoded by g.1744.peg.2265. MetaNetX MNXR55989.
- UDP-N-acetyl-alpha-D-glucosamine(2-) + Undecaprenyl phosphate => UMP + Undecaprenyl diphospho N-acetyl-glucosamine in the cytosol. UDP-N-acetylglucosamine:undecaprenylphosphate N-acetylglucosamine -1-phosphate transferase (EC 2.7.8.33), encoded by g.1744.peg.410. MetaNetX MNXR81467.
- UDP-N-acetylmuramoyl-L-alanyl-gamma-D-glutamyl-L-lysyl-D-alanyl-D-alanine + Undecaprenyl phosphate => Undecaprenyl-diphospho-N-acetylmuramoyl-L-alanyl-gamma-D-glutamyl-L-lysyl-D-alanyl-D-alanine + UMP in the cytosol. phospho-N-acetylmuramoyl-pentapeptide-transferase (gamma-glutamate) (EC 2.7.8.13), encoded by g.1744.peg.2355. MetaNetX MNXR55822.
- Undecaprenyl-diphospho-N-acetylmuramoyl-L-alanyl-gamma-D-glutamyl-L-lysyl-D-alanyl-D-alanine + UDP-N-acetyl-alpha-D-glucosamine(2-) => H+ + Undecaprenyl-diphospho-N-acetylmuramoyl-(N-acetylglucosamine)-L-alanyl-gamma-D-glutamyl-L-lysyl-D-alanyl-D-alanine + UDP in the cytosol. UDP-N-acetylglucosamine-N-acetylmuramyl-(pentapeptide)pyrophosphoryl-undecaprenol N-acetylglucosamine transferase (EC 2.4.1.227), encoded by g.1744.peg.2389. MetaNetX MNXR55984.
- ATP + Ammonium + Undecaprenyl-diphospho-N-acetylmuramoyl-(N-acetylglucosamine)-L-alanyl-gamma-D-glutamyl-L-lysyl-D-alanyl-D-alanine => ADP + H+ + phosphate + Undecaprenyl-diphospho-N-acetylmuramoyl-(N-acetylglucosamine)-L-alanyl-D-isoglutaminyl-L-lysyl-D-alanyl-D-alanine in the cytosol. glutamine synthetase (uaaGgla) (EC 6.3.1.2), encoded by g.1744.peg.1737. MetaNetX MNXR83020.
- Farnesyl diphosphate + 8 Isopentenyl diphosphate => 8 Diphosphate + Undecaprenyl diphosphate in the cytosol. Undecaprenyl diphosphate synthase (EC 2.5.1.31), encoded by g.1744.peg.1296. MetaNetX MNXR55990.
- 2-Octaprenyl-6-methoxy-1,4-benzoquinone + S-Adenosyl-L-methionine => 2-Octaprenyl-3-methyl-6-methoxy-1,4-benzoquinone + S-Adenosyl-L-homocysteine + H+ in the cytosol. URFGTT (EC 2.1.1.-), encoded by 480119.5.1825_13.peg or 480119.5.426_13.peg. MetaNetX MNXR56039.

Genes: g.1744.peg.410, g.1744.peg.2355, g.1744.peg.1119, g.1744.peg.1234, g.1744.peg.1499, g.1744.peg.2600, 480119.5.3698_5_4.peg, g.1744.peg.1737, g.1744.peg.2380, g.1744.peg.1028, g.1744.peg.2141, g.1744.peg.1660, 480119.5.3623_3.peg, g.1744.peg.2249, g.1744.peg.2403, g.1744.peg.2515, g.1744.peg.2389, g.1744.peg.2338, g.1744.peg.2885, g.1744.peg.1374, g.1744.peg.2265, g.1744.peg.1296, g.1744.peg.2657, 480119.5.1825_13.peg, 480119.5.426_13.peg